Nitrotoluene degradation - Methanosarcina barkeri Wiesmoor
KEGG pathway mbw00633
Organism: Methanosarcina barkeri Wiesmoor (Prokaryotes > Archaea > Methanobacteriota > Methanosarcina)
Derived from the reference map by orthology, which does not show that the pathway is active here.
Class: Metabolism > Xenobiotics biodegradation and metabolism

## Reactions
Trinitrotoluene => 4-Hydroxylamino-2,6-dinitrotoluene. Trinitrotoluene + 2 NADPH + 2 H+ <=> 4-Hydroxylamino-2,6-dinitrotoluene + 2 NADP+ + H2O (R08014, EC 1.-.-.-). Catalysed by N-ethylmaleimide reductase: MSBRW_0578.
2,4-Diamino-6-nitrotoluene <=> 2,4-Diamino-6-hydroxylaminotoluene (R08034, EC 1.2.7.1, 1.2.7.4). Catalysed by pyruvate ferredoxin oxidoreductase alpha subunit: MSBRW_3719; pyruvate ferredoxin oxidoreductase beta subunit: MSBRW_1556, MSBRW_3720; pyruvate ferredoxin oxidoreductase delta subunit: MSBRW_3718; pyruvate ferredoxin oxidoreductase gamma subunit: MSBRW_3717; anaerobic carbon-monoxide dehydrogenase iron sulfur subunit: MSBRW_1208; anaerobic carbon-monoxide dehydrogenase catalytic subunit: MSBRW_1019, MSBRW_1209.
Trinitrotoluene => 4-Hydroxylamino-2,6-dinitrotoluene. Trinitrotoluene + 2 NADH + 2 H+ <=> 4-Hydroxylamino-2,6-dinitrotoluene + 2 NAD+ + H2O (R08017, EC 1.-.-.-). Catalysed by N-ethylmaleimide reductase: MSBRW_0578.
Trinitrotoluene => 2-Hydroxylamino-4,6-dinitrotoluene. Trinitrotoluene + 2 NADH + 2 H+ <=> 2-Hydroxylamino-4,6-dinitrotoluene + 2 NAD+ + H2O (R08042, EC 1.-.-.-). Catalysed by N-ethylmaleimide reductase: MSBRW_0578.

## Compounds on the reference map, across all species
4-Cresol; (S)-Methylmalonate semialdehyde; 2,4-Dinitrotoluene; 2,4-Diaminotoluene; Trinitrotoluene; 4-Hydroxylamino-2,6-dinitrotoluene; 2-Hydroxylamino-4,6-dinitrotoluene; 4-Amino-2,6-dinitrotoluene; 2-Amino-4,6-dinitrotoluene; 2,4-Diamino-6-nitrotoluene; 2,6-Diamino-4-nitrotoluene; 2-Amino-4-nitrotoluene; 2,4-Diamino-6-hydroxylaminotoluene; 2,4,6-Triaminotoluene; 2,4,6-Trihydroxytoluene; 2,4-Dihydroxylamino-6-nitrotoluene; 4-Amino-2-hydroxylamino-6-nitrotoluene; 4,4',6,6'-Tetranitro-2,2'-azoxytoluene; 2,4',6,6'-Tetranitro-2',4-azoxytoluene; 2,2',6,6'-Tetranitro-4,4'-azoxytoluene; 2-Amino-5-hydroxyl-4-hydroxylamino-6-nitrotoluene; 4-Acetamido-2-amino-6-nitrotoluene; 4-Methyl-5-nitrocatechol; 2-Hydroxy-5-methylquinone; 2,4,5-Trihydroxytoluene; cis,cis-2,4-Dihydroxy-5-methyl-6-oxo-2,4-hexadienoate; 4-Amino-2-nitrotoluene

## Related pathways
Valine, leucine and isoleucine degradation
